Pathway: Biotin metabolism - Bifidobacterium breve DSM 20213 = JCM 1192
KEGG pathway bbrd00780
Organism: Bifidobacterium breve DSM 20213 = JCM 1192 (Prokaryotes > Bacteria > Actinomycetota > Bifidobacterium)
Genes are placed on KEGG's reference pathway by orthology. The organism may not use every step.
Class: Metabolism > Metabolism of cofactors and vitamins

Biotin (vitamin H or vitamin B7) is the essential cofactor of biotin-dependent carboxylases, such as pyruvate carboxylase and acetyl-CoA carboxylase. Mammals cannot synthesize biotin, while in bacteria, fungi, and plants it is synthesized from pimelate thioester through different pathways. In E. coli and many organisms, pimelate thioester is derived from malonyl-ACP. The pathway starts with the methylation to malonyl-ACP methyl ester, followed by the fatty acid chain elongation cycle to form pimeloyl-ACP methyl ester, which is then demethylated to form pimeloyl-ACP. Pimeloyl-ACP is converted to biotin through the final four steps in the biotin bicyclic ring assembly, which are conserved among biotin-producing organisms. In B. subtilis, biotin is derived from pimeloyl-ACP formed by oxidative cleavage of long-chain acyl-ACPs. Some bacteria synthesize biotin from pimeloyl-CoA derived from pimelate. Biotin is covalently attached to biotin-dependent carboxylase by biotin protein ligase, also known as holocarboxylase synthase in mammals, to form an active holocarboxylase. After degradation of the biotinylated carboxylase into biocytin, it is further degraded by biotinidase to release free biotin, which is recycled in holocarboxylase synthesis. Biotin is catabolized by beta-oxidation of the valeric acid side chain or oxidation of sulfur in the heterocyclic ring.

## Reactions
* 3-Ketoglutaryl-[acp] methyl ester => 3-Hydroxyglutaryl-[acp] methyl ester. 3-Ketoglutaryl-[acp] methyl ester + NADPH + H+ <=> 3-Hydroxyglutaryl-[acp] methyl ester + NADP+ (R10116, EC 1.1.1.100). Catalysed by 3-oxoacyl-[acyl-carrier protein] reductase: BBBR_0114.
* 3-Ketopimeloyl-[acp] methyl ester => 3-Hydroxypimeloyl-[acp] methyl ester. 3-Ketopimeloyl-[acp] methyl ester + NADPH + H+ <=> 3-Hydroxypimeloyl-[acp] methyl ester + NADP+ (R10120, EC 1.1.1.100). Catalysed by 3-oxoacyl-[acyl-carrier protein] reductase: BBBR_0114.
* Biotin => Biotinyl-5'-AMP. ATP + Biotin <=> Diphosphate + Biotinyl-5'-AMP (R01074, EC 6.3.4.15). Catalysed by BirA family transcriptional regulator, biotin operon repressor / biotin---[acetyl-CoA-carboxylase] ligase: BBBR_1724.
* Biotinyl-5'-AMP => Holo-[carboxylase]. Biotinyl-5'-AMP + Apo-[carboxylase] <=> AMP + Holo-[carboxylase] (R05145, EC 6.3.4.15). Catalysed by BirA family transcriptional regulator, biotin operon repressor / biotin---[acetyl-CoA-carboxylase] ligase: BBBR_1724.
